Pathway: Fatty acid metabolism - Qipengyuania flava
KEGG pathway efv01212
Organism: Qipengyuania flava (Prokaryotes > Bacteria > Alphaproteobacteria > Qipengyuania)
Projected from a reference pathway through KEGG orthologs, so not all of it need apply to this organism.
Class: Pathway map

## Fatty acid biosynthesis, elongation (module M00083, complete in this genome)
1) Acetyl-[acyl-carrier protein] + Malonyl-[acyl-carrier protein] => Acetoacetyl-[acp]. Acetyl-[acyl-carrier protein] + Malonyl-[acyl-carrier protein] <=> Acetoacetyl-[acp] + CO2 + Acyl-carrier protein (R04355, EC 2.3.1.179, 2.3.1.41). Catalysed by 3-oxoacyl-[acyl-carrier-protein] synthase I: CHH26_07760; 3-oxoacyl-[acyl-carrier-protein] synthase II: fabF (CHH26_10475).
2) Acetoacetyl-[acp] => (3R)-3-Hydroxybutanoyl-[acyl-carrier protein]. (3R)-3-Hydroxybutanoyl-[acyl-carrier protein] + NADP+ <=> Acetoacetyl-[acp] + NADPH + H+ (R04533, EC 1.1.1.100). Catalysed by 3-oxoacyl-[acyl-carrier protein] reductase: CHH26_04560, CHH26_07155, fabG (CHH26_07205), CHH26_07355, CHH26_14115.
3) (3R)-3-Hydroxybutanoyl-[acyl-carrier protein] => But-2-enoyl-[acyl-carrier protein]. (3R)-3-Hydroxybutanoyl-[acyl-carrier protein] <=> But-2-enoyl-[acyl-carrier protein] + H2O (R04428, EC 4.2.1.59). Catalysed by 3-hydroxyacyl-[acyl-carrier protein] dehydratase / trans-2-decenoyl-[acyl-carrier protein] isomerase: CHH26_07755; 3-hydroxyacyl-[acyl-carrier-protein] dehydratase: fabZ (CHH26_10625).
4) But-2-enoyl-[acyl-carrier protein] => Butyryl-[acp]. Butyryl-[acp] + NAD+ <=> But-2-enoyl-[acyl-carrier protein] + NADH + H+ (R04429, EC 1.3.1.9). Catalysed by enoyl-[acyl-carrier protein] reductase I: CHH26_01350, CHH26_07765; enoyl-[acyl-carrier protein] reductase II: CHH26_02495. Alternatively: Butyryl-[acp] + NADP+ <=> But-2-enoyl-[acyl-carrier protein] + NADPH + H+ (R04430, EC 1.3.1.10). Catalysed by enoyl-[acyl-carrier protein] reductase I: CHH26_01350, CHH26_07765.
5) Butyryl-[acp] + Malonyl-[acyl-carrier protein] => 3-Oxohexanoyl-[acp]. Butyryl-[acp] + Malonyl-[acyl-carrier protein] <=> 3-Oxohexanoyl-[acp] + CO2 + Acyl-carrier protein (R04952, EC 2.3.1.179, 2.3.1.41). Catalysed by 3-oxoacyl-[acyl-carrier-protein] synthase I: CHH26_07760; 3-oxoacyl-[acyl-carrier-protein] synthase II: fabF.
6) 3-Oxohexanoyl-[acp] => (3R)-3-Hydroxyhexanoyl-[acyl-carrier protein]. (3R)-3-Hydroxyhexanoyl-[acyl-carrier protein] + NADP+ <=> 3-Oxohexanoyl-[acp] + NADPH + H+ (R04953, EC 1.1.1.100). Catalysed by 3-oxoacyl-[acyl-carrier protein] reductase: CHH26_04560, CHH26_07155, fabG, CHH26_07355, CHH26_14115.
7) (3R)-3-Hydroxyhexanoyl-[acyl-carrier protein] => trans-Hex-2-enoyl-[acp]. (3R)-3-Hydroxyhexanoyl-[acyl-carrier protein] <=> trans-Hex-2-enoyl-[acp] + H2O (R04954, EC 4.2.1.59). Catalysed by 3-hydroxyacyl-[acyl-carrier protein] dehydratase / trans-2-decenoyl-[acyl-carrier protein] isomerase: CHH26_07755; 3-hydroxyacyl-[acyl-carrier-protein] dehydratase: fabZ.
8) trans-Hex-2-enoyl-[acp] => Hexanoyl-[acp]. Hexanoyl-[acp] + NAD+ <=> trans-Hex-2-enoyl-[acp] + NADH + H+ (R04955, EC 1.3.1.9). Catalysed by enoyl-[acyl-carrier protein] reductase I: CHH26_01350, CHH26_07765; enoyl-[acyl-carrier protein] reductase II: CHH26_02495. Alternatively: Hexanoyl-[acp] + NADP+ <=> trans-Hex-2-enoyl-[acp] + NADPH + H+ (R04956, EC 1.3.1.10). Catalysed by enoyl-[acyl-carrier protein] reductase I: CHH26_01350, CHH26_07765.
9) Hexanoyl-[acp] + Malonyl-[acyl-carrier protein] => 3-Oxooctanoyl-[acp]. Hexanoyl-[acp] + Malonyl-[acyl-carrier protein] <=> 3-Oxooctanoyl-[acp] + CO2 + Acyl-carrier protein (R04957, EC 2.3.1.179, 2.3.1.41). Catalysed by 3-oxoacyl-[acyl-carrier-protein] synthase I: CHH26_07760; 3-oxoacyl-[acyl-carrier-protein] synthase II: fabF.
10) 3-Oxooctanoyl-[acp] => (3R)-3-Hydroxyoctanoyl-[acyl-carrier protein]. (3R)-3-Hydroxyoctanoyl-[acyl-carrier protein] + NADP+ <=> 3-Oxooctanoyl-[acp] + NADPH + H+ (R04536, EC 1.1.1.100). Catalysed by 3-oxoacyl-[acyl-carrier protein] reductase: CHH26_04560, CHH26_07155, fabG, CHH26_07355, CHH26_14115.
11) (3R)-3-Hydroxyoctanoyl-[acyl-carrier protein] => trans-Oct-2-enoyl-[acp]. (3R)-3-Hydroxyoctanoyl-[acyl-carrier protein] <=> trans-Oct-2-enoyl-[acp] + H2O (R04537, EC 4.2.1.59). Catalysed by 3-hydroxyacyl-[acyl-carrier protein] dehydratase / trans-2-decenoyl-[acyl-carrier protein] isomerase: CHH26_07755; 3-hydroxyacyl-[acyl-carrier-protein] dehydratase: fabZ.
12) trans-Oct-2-enoyl-[acp] => Octanoyl-[acp]. Octanoyl-[acp] + NAD+ <=> trans-Oct-2-enoyl-[acp] + NADH + H+ (R04958, EC 1.3.1.9). Catalysed by enoyl-[acyl-carrier protein] reductase I: CHH26_01350, CHH26_07765; enoyl-[acyl-carrier protein] reductase II: CHH26_02495. Alternatively: Octanoyl-[acp] + NADP+ <=> trans-Oct-2-enoyl-[acp] + NADPH + H+ (R04959, EC 1.3.1.10). Catalysed by enoyl-[acyl-carrier protein] reductase I: CHH26_01350, CHH26_07765.
13) Octanoyl-[acp] + Malonyl-[acyl-carrier protein] => 3-Oxodecanoyl-[acp]. Octanoyl-[acp] + Malonyl-[acyl-carrier protein] <=> 3-Oxodecanoyl-[acp] + CO2 + Acyl-carrier protein (R04960, EC 2.3.1.179, 2.3.1.41). Catalysed by 3-oxoacyl-[acyl-carrier-protein] synthase I: CHH26_07760; 3-oxoacyl-[acyl-carrier-protein] synthase II: fabF.
14) 3-Oxodecanoyl-[acp] => (3R)-3-Hydroxydecanoyl-[acyl-carrier protein]. (3R)-3-Hydroxydecanoyl-[acyl-carrier protein] + NADP+ <=> 3-Oxodecanoyl-[acp] + NADPH (R04534, EC 1.1.1.100). Catalysed by 3-oxoacyl-[acyl-carrier protein] reductase: CHH26_04560, CHH26_07155, fabG, CHH26_07355, CHH26_14115.
15) (3R)-3-Hydroxydecanoyl-[acyl-carrier protein] => trans-Dec-2-enoyl-[acp]. (3R)-3-Hydroxydecanoyl-[acyl-carrier protein] <=> trans-Dec-2-enoyl-[acp] + H2O (R04535, EC 4.2.1.59). Catalysed by 3-hydroxyacyl-[acyl-carrier protein] dehydratase / trans-2-decenoyl-[acyl-carrier protein] isomerase: CHH26_07755; 3-hydroxyacyl-[acyl-carrier-protein] dehydratase: fabZ.
16) trans-Dec-2-enoyl-[acp] => Decanoyl-[acp]. Decanoyl-[acp] + NAD+ <=> trans-Dec-2-enoyl-[acp] + NADH + H+ (R04961, EC 1.3.1.9). Catalysed by enoyl-[acyl-carrier protein] reductase I: CHH26_01350, CHH26_07765; enoyl-[acyl-carrier protein] reductase II: CHH26_02495. Alternatively: Decanoyl-[acp] + NADP+ <=> trans-Dec-2-enoyl-[acp] + NADPH + H+ (R04962, EC 1.3.1.10). Catalysed by enoyl-[acyl-carrier protein] reductase I: CHH26_01350, CHH26_07765.
17) Decanoyl-[acp] + Malonyl-[acyl-carrier protein] => 3-Oxododecanoyl-[acp]. Decanoyl-[acp] + Malonyl-[acyl-carrier protein] <=> 3-Oxododecanoyl-[acp] + CO2 + Acyl-carrier protein (R04963, EC 2.3.1.179, 2.3.1.41). Catalysed by 3-oxoacyl-[acyl-carrier-protein] synthase I: CHH26_07760; 3-oxoacyl-[acyl-carrier-protein] synthase II: fabF.
18) 3-Oxododecanoyl-[acp] => (3R)-3-Hydroxydodecanoyl-[acyl-carrier protein]. (3R)-3-Hydroxydodecanoyl-[acyl-carrier protein] + NADP+ <=> 3-Oxododecanoyl-[acp] + NADPH + H+ (R04964, EC 1.1.1.100). Catalysed by 3-oxoacyl-[acyl-carrier protein] reductase: CHH26_04560, CHH26_07155, fabG, CHH26_07355, CHH26_14115.
19) (3R)-3-Hydroxydodecanoyl-[acyl-carrier protein] => trans-Dodec-2-enoyl-[acp]. (3R)-3-Hydroxydodecanoyl-[acyl-carrier protein] <=> trans-Dodec-2-enoyl-[acp] + H2O (R04965, EC 4.2.1.59). Catalysed by 3-hydroxyacyl-[acyl-carrier protein] dehydratase / trans-2-decenoyl-[acyl-carrier protein] isomerase: CHH26_07755; 3-hydroxyacyl-[acyl-carrier-protein] dehydratase: fabZ.
20) trans-Dodec-2-enoyl-[acp] => Dodecanoyl-[acyl-carrier protein]. Dodecanoyl-[acyl-carrier protein] + NAD+ <=> trans-Dodec-2-enoyl-[acp] + NADH + H+ (R04724, EC 1.3.1.9). Catalysed by enoyl-[acyl-carrier protein] reductase I: CHH26_01350, CHH26_07765; enoyl-[acyl-carrier protein] reductase II: CHH26_02495. Alternatively: Dodecanoyl-[acyl-carrier protein] + NADP+ <=> trans-Dodec-2-enoyl-[acp] + NADPH + H+ (R04725, EC 1.3.1.10). Catalysed by enoyl-[acyl-carrier protein] reductase I: CHH26_01350, CHH26_07765.
21) Dodecanoyl-[acyl-carrier protein] + Malonyl-[acyl-carrier protein] => 3-Oxotetradecanoyl-[acp]. Dodecanoyl-[acyl-carrier protein] + Malonyl-[acyl-carrier protein] <=> 3-Oxotetradecanoyl-[acp] + CO2 + Acyl-carrier protein (R04726, EC 2.3.1.179, 2.3.1.41). Catalysed by 3-oxoacyl-[acyl-carrier-protein] synthase I: CHH26_07760; 3-oxoacyl-[acyl-carrier-protein] synthase II: fabF.
22) 3-Oxotetradecanoyl-[acp] => (3R)-3-Hydroxytetradecanoyl-[acyl-carrier protein]. (3R)-3-Hydroxytetradecanoyl-[acyl-carrier protein] + NADP+ <=> 3-Oxotetradecanoyl-[acp] + NADPH + H+ (R04566, EC 1.1.1.100). Catalysed by 3-oxoacyl-[acyl-carrier protein] reductase: CHH26_04560, CHH26_07155, fabG, CHH26_07355, CHH26_14115.
23) (3R)-3-Hydroxytetradecanoyl-[acyl-carrier protein] => trans-Tetradec-2-enoyl-[acp]. (3R)-3-Hydroxytetradecanoyl-[acyl-carrier protein] <=> trans-Tetradec-2-enoyl-[acp] + H2O (R04568, EC 4.2.1.59). Catalysed by 3-hydroxyacyl-[acyl-carrier protein] dehydratase / trans-2-decenoyl-[acyl-carrier protein] isomerase: CHH26_07755; 3-hydroxyacyl-[acyl-carrier-protein] dehydratase: fabZ.
24) trans-Tetradec-2-enoyl-[acp] => Tetradecanoyl-[acp]. Tetradecanoyl-[acp] + NAD+ <=> trans-Tetradec-2-enoyl-[acp] + NADH + H+ (R04966, EC 1.3.1.9). Catalysed by enoyl-[acyl-carrier protein] reductase I: CHH26_01350, CHH26_07765; enoyl-[acyl-carrier protein] reductase II: CHH26_02495. Alternatively: Tetradecanoyl-[acp] + NADP+ <=> trans-Tetradec-2-enoyl-[acp] + NADPH + H+ (R04967, EC 1.3.1.10). Catalysed by enoyl-[acyl-carrier protein] reductase I: CHH26_01350, CHH26_07765.
25) Tetradecanoyl-[acp] + Malonyl-[acyl-carrier protein] => 3-Oxohexadecanoyl-[acp]. Tetradecanoyl-[acp] + Malonyl-[acyl-carrier protein] <=> 3-Oxohexadecanoyl-[acp] + CO2 + Acyl-carrier protein (R04968, EC 2.3.1.179, 2.3.1.41). Catalysed by 3-oxoacyl-[acyl-carrier-protein] synthase I: CHH26_07760; 3-oxoacyl-[acyl-carrier-protein] synthase II: fabF.
26) 3-Oxohexadecanoyl-[acp] => (3R)-3-Hydroxypalmitoyl-[acyl-carrier protein]. (3R)-3-Hydroxypalmitoyl-[acyl-carrier protein] + NADP+ <=> 3-Oxohexadecanoyl-[acp] + NADPH + H+ (R04543, EC 1.1.1.100). Catalysed by 3-oxoacyl-[acyl-carrier protein] reductase: CHH26_04560, CHH26_07155, fabG, CHH26_07355, CHH26_14115.
27) (3R)-3-Hydroxypalmitoyl-[acyl-carrier protein] => trans-Hexadec-2-enoyl-[acp]. (3R)-3-Hydroxypalmitoyl-[acyl-carrier protein] <=> trans-Hexadec-2-enoyl-[acp] + H2O (R04544, EC 4.2.1.59). Catalysed by 3-hydroxyacyl-[acyl-carrier protein] dehydratase / trans-2-decenoyl-[acyl-carrier protein] isomerase: CHH26_07755; 3-hydroxyacyl-[acyl-carrier-protein] dehydratase: fabZ.
28) trans-Hexadec-2-enoyl-[acp] => Hexadecanoyl-[acp]. Hexadecanoyl-[acp] + NAD+ <=> trans-Hexadec-2-enoyl-[acp] + NADH + H+ (R04969, EC 1.3.1.9). Catalysed by enoyl-[acyl-carrier protein] reductase I: CHH26_01350, CHH26_07765; enoyl-[acyl-carrier protein] reductase II: CHH26_02495. Alternatively: Hexadecanoyl-[acp] + NADP+ <=> trans-Hexadec-2-enoyl-[acp] + NADPH + H+ (R04970, EC 1.3.1.10). Catalysed by enoyl-[acyl-carrier protein] reductase I: CHH26_01350, CHH26_07765.

## Fatty acid biosynthesis, initiation (module M00082, complete in this genome)
1) Acetyl-CoA => Malonyl-CoA. ATP + Acetyl-CoA + HCO3- <=> ADP + Orthophosphate + Malonyl-CoA (R00742, EC 6.4.1.2). Catalysed by acetyl-CoA carboxylase, biotin carboxylase subunit: accC (CHH26_10900); acetyl-CoA carboxylase carboxyl transferase subunit alpha: CHH26_09650; acetyl-CoA carboxylase carboxyl transferase subunit beta: CHH26_06930; acetyl-CoA carboxylase biotin carboxyl carrier protein: accB (CHH26_10895).
2) Malonyl-CoA => Malonyl-[acyl-carrier protein]. Malonyl-CoA + Acyl-carrier protein <=> CoA + Malonyl-[acyl-carrier protein] (R01626, EC 2.3.1.39). Catalysed by [acyl-carrier-protein] S-malonyltransferase: fabD (CHH26_07200).
3) From the substrate of step 1: Acetyl-CoA => Acetyl-[acyl-carrier protein]. Reaction R01624. No gene is listed for this step.
4) Acetyl-[acyl-carrier protein] + Malonyl-[acyl-carrier protein] => Acetoacetyl-[acp]. Reaction R04355 (CHH26_07760, fabF), as in step 1 of module M00083.
* Alternative to steps 3-4: Acetyl-CoA + Malonyl-[acyl-carrier protein] => Acetoacetyl-[acp]. Acetyl-CoA + Malonyl-[acyl-carrier protein] <=> Acetoacetyl-[acp] + CoA + CO2 (R10707, EC 2.3.1.180). Catalysed by 3-oxoacyl-[acyl-carrier-protein] synthase III: CHH26_05720.

## Further reactions
* Palmitoyl-CoA => trans-Hexadec-2-enoyl-CoA. Palmitoyl-CoA + FAD <=> trans-Hexadec-2-enoyl-CoA + FADH2 (R01279, EC 1.3.8.7). Catalysed by acyl-CoA dehydrogenase: CHH26_02305, CHH26_03050, CHH26_04100, CHH26_04555, CHH26_05170, CHH26_14835.
* trans-Hexadec-2-enoyl-CoA <=> (S)-3-Hydroxyhexadecanoyl-CoA. (S)-3-Hydroxyhexadecanoyl-CoA <=> trans-Hexadec-2-enoyl-CoA + H2O (R04738, EC 4.2.1.17). Catalysed by enoyl-CoA hydratase: CHH26_13630.
* Tetradecanoyl-CoA => trans-Tetradec-2-enoyl-CoA. Tetradecanoyl-CoA + FAD <=> trans-Tetradec-2-enoyl-CoA + FADH2 (R03990, EC 1.3.8.7). Catalysed by acyl-CoA dehydrogenase: CHH26_02305, CHH26_03050, CHH26_04100, CHH26_04555, CHH26_05170, CHH26_14835.
* trans-Tetradec-2-enoyl-CoA <=> (S)-3-Hydroxytetradecanoyl-CoA. (S)-3-Hydroxytetradecanoyl-CoA <=> trans-Tetradec-2-enoyl-CoA + H2O (R04740, EC 4.2.1.17). Catalysed by enoyl-CoA hydratase: CHH26_13630.
* Lauroyl-CoA => 2-trans-Dodecenoyl-CoA. Lauroyl-CoA + FAD <=> 2-trans-Dodecenoyl-CoA + FADH2 (R03857, EC 1.3.8.7). Catalysed by acyl-CoA dehydrogenase: CHH26_02305, CHH26_03050, CHH26_04100, CHH26_04555, CHH26_05170, CHH26_14835.
* 2-trans-Dodecenoyl-CoA <=> (S)-3-Hydroxydodecanoyl-CoA. (S)-3-Hydroxydodecanoyl-CoA <=> 2-trans-Dodecenoyl-CoA + H2O (R04170, EC 4.2.1.17). Catalysed by enoyl-CoA hydratase: CHH26_13630.
* Decanoyl-CoA => trans-Dec-2-enoyl-CoA. Decanoyl-CoA + FAD <=> trans-Dec-2-enoyl-CoA + FADH2 (R04754, EC 1.3.8.7). Catalysed by acyl-CoA dehydrogenase: CHH26_02305, CHH26_03050, CHH26_04100, CHH26_04555, CHH26_05170, CHH26_14835.
* trans-Dec-2-enoyl-CoA <=> (S)-Hydroxydecanoyl-CoA. (S)-Hydroxydecanoyl-CoA <=> trans-Dec-2-enoyl-CoA + H2O (R04744, EC 4.2.1.17). Catalysed by enoyl-CoA hydratase: CHH26_13630.
* Octanoyl-CoA => trans-Oct-2-enoyl-CoA. Octanoyl-CoA + FAD <=> trans-Oct-2-enoyl-CoA + FADH2 (R03777, EC 1.3.8.7). Catalysed by acyl-CoA dehydrogenase: CHH26_02305, CHH26_03050, CHH26_04100, CHH26_04555, CHH26_05170, CHH26_14835.
* trans-Oct-2-enoyl-CoA <=> (S)-3-Hydroxyoctanoyl-CoA. (S)-3-Hydroxyoctanoyl-CoA <=> trans-Oct-2-enoyl-CoA + H2O (R04746, EC 4.2.1.17). Catalysed by enoyl-CoA hydratase: CHH26_13630.
* Hexanoyl-CoA => trans-Hex-2-enoyl-CoA. Hexanoyl-CoA + FAD <=> trans-Hex-2-enoyl-CoA + FADH2 (R04751, EC 1.3.8.7). Catalysed by acyl-CoA dehydrogenase: CHH26_02305, CHH26_03050, CHH26_04100, CHH26_04555, CHH26_05170, CHH26_14835.
* trans-Hex-2-enoyl-CoA <=> (S)-Hydroxyhexanoyl-CoA. (S)-Hydroxyhexanoyl-CoA <=> trans-Hex-2-enoyl-CoA + H2O (R04749, EC 4.2.1.17). Catalysed by enoyl-CoA hydratase: CHH26_13630.
* 3-Oxohexanoyl-CoA <=> Butanoyl-CoA + Acetyl-CoA. Acetyl-CoA + Butanoyl-CoA <=> CoA + 3-Oxohexanoyl-CoA (R01177, EC 2.3.1.9). Catalysed by acetyl-CoA C-acetyltransferase: CHH26_00240, CHH26_00295, CHH26_04915, CHH26_04945, CHH26_05160, CHH26_07790, CHH26_09875, CHH26_12535.
* Butanoyl-CoA <=> Crotonoyl-CoA. Butanoyl-CoA + FAD <=> FADH2 + Crotonoyl-CoA (R01175, EC 1.3.8.7). Catalysed by acyl-CoA dehydrogenase: CHH26_02305, CHH26_03050, CHH26_04100, CHH26_04555, CHH26_05170, CHH26_14835.
* Crotonoyl-CoA <=> (S)-3-Hydroxybutanoyl-CoA. (S)-3-Hydroxybutanoyl-CoA <=> Crotonoyl-CoA + H2O (R03026, EC 4.2.1.17). Catalysed by enoyl-CoA hydratase: CHH26_13630.
* Acetoacetyl-CoA <=> Acetyl-CoA. 2 Acetyl-CoA <=> CoA + Acetoacetyl-CoA (R00238, EC 2.3.1.9). Catalysed by acetyl-CoA C-acetyltransferase: CHH26_00240, CHH26_00295, CHH26_04915, CHH26_04945, CHH26_05160, CHH26_07790, CHH26_09875, CHH26_12535.
* Hexadecanoic acid => Palmitoyl-CoA. ATP + Hexadecanoic acid + CoA <=> AMP + Palmitoyl-CoA + Diphosphate (R01280, EC 6.2.1.3). Catalysed by long-chain-fatty-acid---CoA ligase: CHH26_00895, CHH26_01285.
* Hexadecanoyl-[acp] => 3-Oxostearoyl-[acp]. Hexadecanoyl-[acp] + Malonyl-[acyl-carrier protein] <=> 3-Oxostearoyl-[acp] + Acyl-carrier protein + CO2 (R07762, EC 2.3.1.179, 2.3.1.41). Catalysed by 3-oxoacyl-[acyl-carrier-protein] synthase I: CHH26_07760; 3-oxoacyl-[acyl-carrier-protein] synthase II: fabF.
* 3-Oxostearoyl-[acp] => (3R)-3-Hydroxyoctadecanoyl-[acyl-carrier protein]. 3-Oxostearoyl-[acp] + NADPH + H+ <=> (3R)-3-Hydroxyoctadecanoyl-[acyl-carrier protein] + NADP+ (R07763, EC 1.1.1.100). Catalysed by 3-oxoacyl-[acyl-carrier protein] reductase: CHH26_04560, CHH26_07155, fabG, CHH26_07355, CHH26_14115.
* (3R)-3-Hydroxyoctadecanoyl-[acyl-carrier protein] => (2E)-Octadecenoyl-[acp]. (3R)-3-Hydroxyoctadecanoyl-[acyl-carrier protein] <=> (2E)-Octadecenoyl-[acp] + H2O (R07764, EC 2.3.1.-, 4.2.1.-). Catalysed by 3-hydroxyacyl-[acyl-carrier-protein] dehydratase: fabZ.
* (2E)-Octadecenoyl-[acp] => Octadecanoyl-[acyl-carrier protein]. (2E)-Octadecenoyl-[acp] + NADH + H+ <=> Octadecanoyl-[acyl-carrier protein] + NAD+ (R07765, EC 1.3.1.9). Catalysed by enoyl-[acyl-carrier protein] reductase I: CHH26_01350, CHH26_07765; enoyl-[acyl-carrier protein] reductase II: CHH26_02495.

## Modules complete in this genome
* beta-Oxidation, acyl-CoA synthesis (M00086)
* Fatty acid biosynthesis, initiation (M00082)
* Fatty acid biosynthesis, elongation (M00083)
